iHBEC (MSBIDynamics/HMPV-Host-VBOF): Citric Acid Cycle
Organism: Homo sapiens
16 reactions and 26 genes.
The model file names no subsystems; reactions are grouped by the subsystem or pathway that their identifiers have in BiGG, VMH, KEGG or MetaCyc, so a group may be only a fragment of its pathway.

- Citrate <-> Isocitrate in the cytosol. Aconitate hydratase (EC 4.2.1.3), encoded by IREB2 or ACO1.
- Isocitrate + Nicotinamide adenine dinucleotide phosphate -> 2-Oxoglutarate + CO2 + Nicotinamide adenine dinucleotide phosphate - reduced in the cytosol. Isocitrate dehydrogenase (NADP) (EC 1.1.1.42), encoded by IDH1.
- ATP + Citrate + Coenzyme A -> Acetyl-CoA + ADP + Oxaloacetate + Phosphate in the cytosol. ATP-Citrate lyase (EC 4.1.3.6, 2.3.3.8), encoded by ACLY or ACLY.
- L-Malate + Nicotinamide adenine dinucleotide <-> H+ + Nicotinamide adenine dinucleotide - reduced + Oxaloacetate in the cytosol. Malate dehydrogenase (EC 1.1.1.37, 1.1.1.299), encoded by MDH1 or MDH1B.
- Citrate -> Acetate + Oxaloacetate in the cytosol. Citrate lyase (EC 4.1.3.6), encoded by CLYBL or CLYBL.
- Fumarate + H2O <-> L-Malate in the cytosol. Fumarase (EC 4.2.1.2), encoded by FH.
- Flavin adenine dinucleotide oxidized + Succinate <-> Flavin adenine dinucleotide reduced + Fumarate in the mitochondria. Succinate dehydrogenase (EC 1.3.5.1), encoded by SDHA and SDHD and SDHC and SDHB.
- Fumarate + H2O <-> L-Malate in the mitochondria. Fumarase  mitochondrial (EC 4.2.1.2), encoded by FH.
- L-Malate + Nicotinamide adenine dinucleotide <-> H+ + Nicotinamide adenine dinucleotide - reduced + Oxaloacetate in the mitochondria. Malate dehydrogenase  mitochondrial (EC 1.1.1.37, 1.1.1.299), encoded by MDH2.
- Acetyl-CoA + H2O + Oxaloacetate -> Citrate + Coenzyme A + H+ in the mitochondria. Citrate synthase (EC 2.3.3.16, 2.3.3.1, 2.3.3.3), encoded by CS or CS.
- Citrate <-> Isocitrate in the mitochondria. Aconitate hydratase (EC 4.2.1.3), encoded by ACO2.
- Isocitrate + Nicotinamide adenine dinucleotide -> 2-Oxoglutarate + CO2 + Nicotinamide adenine dinucleotide - reduced in the mitochondria. Isocitrate dehydrogenase  NAD (EC 1.1.1.286, 1.1.1.41), encoded by (IDH3A and IDH3G and IDH3B) or (IDH3G and IDH3A and IDH3B) or (IDH3G and IDH3A and IDH3B) or (IDH3A and IDH3G and IDH3B) or (IDH3B and IDH3G and IDH3A) or (IDH3B and IDH3A and IDH3G).
- 2-Oxoglutarate + Coenzyme A + Nicotinamide adenine dinucleotide -> CO2 + Nicotinamide adenine dinucleotide - reduced + Succinyl-CoA in the mitochondria. 2-oxoglutarate dehydrogenase (EC 1.2.1.52, 2.3.1.61, 1.8.1.4, 1.2.4.2), encoded by (DLD and PDHX and OGDH and DLST) or (DLST and DLD and PDHX and OGDH).
- Coenzyme A + GTP + Succinate <-> GDP + Phosphate + Succinyl-CoA in the mitochondria. Succinyl-CoA ligase (GDP-forming) (EC 6.2.1.4), encoded by SUCLG2 and SUCLG1.
- ATP + Coenzyme A + Succinate <-> ADP + Phosphate + Succinyl-CoA in the mitochondria. Succinate  CoA ligase  ADP forming (EC 6.2.1.5), encoded by SUCLG1 and SUCLA2.
- Isocitrate + Nicotinamide adenine dinucleotide phosphate <-> 2-Oxoglutarate + CO2 + Nicotinamide adenine dinucleotide phosphate - reduced in the mitochondria. Isocitrate dehydrogenase  NADP (EC 1.1.1.42), encoded by IDH2.